Model Exported from COBRA Toolbox (emilpaulitz/PCM): MetaCyc:gamma-glutamyl cycle (plant pathway)
Organism: an organism or community that the file does not name
4 reactions and 9 genes.

1. L-cysteinylglycine dipeptidase, EC 3.4.11.1, 3.4.11.2, 3.4.11.23, 3.4.13.-
   H2O, water + Cys-Gly -> Glycine + Cysteine  (chloroplast)
   Genes: H0E87_002855 or H0E87_012323 or H0E87_029360
   Note: Imported from aragem model, gpr from Uniprot

2. gamma-L-glutamyl-L-cysteine:glycine ligase (ADP-forming), EC 6.3.2.3
   Adenosine 5-triphosphate + Glycine + gamma-L-Glutamyl-L-cysteine -> Adenosine 5-diphosphate + Orthophosphate + Glutathione + 2 H+, proton  (chloroplast)
   Genes: H0E87_023205
   Note: Imported from aragem model, gpr from Uniprot

3. L-glutamate:L-cysteine gamma-ligase (ADP-forming), EC 6.3.2.2
   Adenosine 5-triphosphate + Glutamate + Cysteine -> Adenosine 5-diphosphate + Orthophosphate + gamma-L-Glutamyl-L-cysteine  (chloroplast)
   Genes: H0E87_002836 or H0E87_006634 or lcl_JACEGQ020000003.1_prot_KAH8513440.1_1125

4. 5-oxo-L-proline amidohydrolase (ATP-hydrolysing), EC 3.5.2.9
   2 H2O, water + Adenosine 5-triphosphate + 5-Oxoproline -> Adenosine 5-diphosphate + Orthophosphate + Glutamate + 2 H+, proton  (chloroplast)
   Genes: Potri.017G124400 or Potri.004G091000
   Note: Evidence and GPR from Uniprot or BRENDA